A KEGG organism pathway
Organism: Methanosarcina mazei Go1 (Prokaryotes > Archaea > Methanobacteriota > Methanosarcina)
Projected from a reference pathway through KEGG orthologs, so not all of it need apply to this organism.

## Reactions
* L-Glutamate => L-Glutamyl 5-phosphate. ATP + L-Glutamate <=> ADP + L-Glutamyl 5-phosphate (R00239, EC 2.7.2.11). Catalysed by glutamate 5-kinase: MM_0818.
* L-Glutamyl 5-phosphate => L-Glutamate 5-semialdehyde. L-Glutamate 5-semialdehyde + Orthophosphate + NADP+ <=> L-Glutamyl 5-phosphate + NADPH + H+ (R03313, EC 1.2.1.41). Catalysed by glutamate-5-semialdehyde dehydrogenase: MM_0819.

This pathway is Carbapenem biosynthesis - Methanosarcina mazei Go1.
KEGG pathway mma00332
Class: Metabolism > Biosynthesis of other secondary metabolites

Carbapenems are broad-spectrum beta-lactam antibiotics, which are often considered as the antibiotics of last resort. A naturally occurring carbapenem, thienamycin, was first discovered in Streptomyces cattleya. This diagram shows how a simple carbapenem, carbapenem-3-carboxylate, is synthesized from malonyl-CoA and pyrroline-5-carboxylate. For structurally complex carbapenems, such as thienamycin, olivanic acid, epi-thienamycin and carbapenems of the OA-6129 group, uncertainty remains about the mechanism and timing for the inversion of the C-5 carbapenam bridgehead, the desaturation of the C-2/C-3 bond and the attachment of the C-2 and C-6 side chains.
